AGORA2 Helicobacter pylori GAM254Ai, a genome-scale metabolic model of Helicobacter pylori GAM254Ai: subsystems with one or two reactions
Reactions are grouped by the subsystem they have in other AGORA2 strains.

Chlorocyclohexane and chlorobenzene degradation
1. 2-chloro-2,5-dihydro-5-oxofuran-2-acetate lyase (decyclizing) (2CLDHOFAL)
   2-Chloro-cis,cis-muconate + H+ <-> Hydrochloric Acid + trans-4-Carboxymethylenebut-2-en-4-olide  (cytoplasm)
   Genes: WP_001951669.1
2. (2R)-2-chloro-2,5-dihydro-5-oxofuran-2-acetate lyase (ring-opening) (2RCDHOFAL)
   2-Chloro-2,5-dihydro-5-oxofuran-2-acetate <-> 3-Chloro-cis,cis-muconate + H+  (cytoplasm)
   Genes: WP_001951669.1

Ascorbate and aldarate metabolism
1. 2-Dehydro-3-deoxy-L-arabinonate hydro-lyase (2DDPENTHL), EC 4.2.1.43
   2-Dehydro-3-deoxy-L-pentonate -> 2,5-Dioxopentanoate + H2O  (cytoplasm)
   Genes: HMPREF1415_RS03535 or WP_001950763.1

Benzoate degradation
1. 4-oxalocrotonate tautomerase (2HMCOXT), EC 5.3.2.6
   2-Hydroxymuconate <-> 4-Oxalocrotonate  (cytoplasm)
   Genes: HMPREF1415_RS04315

Butanoate metabolism
1. 2-hydroxyglutarate dehydrogenase (2HYDOGDH), EC 1.1.99.2
   2-Oxoglutarate + H+ + NADH <-> 2-hydroxyglutarate + NAD+  (cytoplasm)
   Genes: WP_001951752.1

Carbon fixation pathways in prokaryotes
1. 3-Hydroxypropionyl-CoA hydro-lyase (3HPCOAHL)
   3-hydroxypropanoyl-CoA(4-) <-> H2O + acryloyl-CoA(4-)  (cytoplasm)
   Genes: HMPREF1415_RS07600 or WP_001951372.1

Aminobenzoate degradation
1. 4 hydroxybenzoate carboxy lyase phenol forming (4HBZCL)
   4-hydroxybenzoate + H+ <-> CO2 + Phenol  (cytoplasm)
   Genes: WP_001951282.1
2. Acylamide aminohydrolase (BZAMAH), EC 3.5.1.4
   Benzamide + H2O -> benzoate + Ammonium  (cytoplasm)
   Genes: HMPREF1415_RS05800

Plant polysaccharide degradation
1. UDP-apiose:apigenin 7-O-beta-D-glucoside 2-O-beta-D-apiofuranosyltransferase (ABGAFT)
   Apigenin 7-O-beta-D-glucoside + UDP-apiose <-> Apigenin 7-O-[beta-D-apiosyl-(1->2)-beta-D-glucoside] + H+ + UDP  (cytoplasm)
   Genes: HMPREF1415_RS05865

Steroid metabolism
1. Acetyl-CoA:cortisol O-acetyltransferase (ACCOACORAT)
   Acetyl-CoA + cortisol <-> CoA + Hydrocortisone acetate  (cytoplasm)
   Genes: WP_000886342.1

Atrazine degradation
1. biuret amidohydrolase (BUAMDH)
   Biuret + H2O <-> Allophanate + Ammonium  (cytoplasm)
   Genes: WP_001951624.1 or HMPREF1415_RS09255
2. Biuret amidohydrolase (BURTADH)
   Biuret + H2O + H+ <-> CO2 + Ammonium + Urea  (cytoplasm)
   Genes: HMPREF1415_RS09255 or WP_001951624.1

Transport, extracellular
1. Benzamide diffusion extracellular to periplasm (BZAMtex)
   Benzamide [extracellular] <-> Benzamide [periplasm]

C5-branched dibasic acid metabolism
1. (3S)-citryl-CoA oxaloacetate-lyase (acetyl-CoA-forming) (CCOAOAAL)
   (3S)-Citryl-CoA <-> Acetyl-CoA + H+ + Oxaloacetate  (cytoplasm)
   Genes: WP_033722263.1 or HMPREF1415_RS05805

Oxidative phosphorylation
1. Cytochrome c peroxidase (CCP), EC 1.11.1.5
   2 Ferrocytochrome C + Hydrogen peroxide + 2 H+ -> 2 Ferricytochrome c + 2 H2O  (cytoplasm)
   Genes: WP_025453736.1
2. Inorganic Diphosphatase (PPA), EC 3.6.1.1
   H2O + Diphosphate -> H+ + 2 phosphate  (cytoplasm)
   Genes: HMPREF1415_RS04870

Galactose metabolism
1. 2-dehydro-3-deoxy-6-phosphogalactonate aldolase (DDPGALA), EC 4.1.2.21
   2-Dehydro-3-deoxy-D-galactonate 6-phosphate <-> Glyceraldehyde 3-phosphate + Pyruvate  (cytoplasm)
   Genes: WP_001951400.1 or WP_025453723.1 or HMPREF1415_RS0102315 or HMPREF1415_RS07750
2. UTP-Glucose-1-Phosphate Uridylyltransferase (GALU), EC 2.7.7.9
   D-Glucose 1-phosphate + H+ + UTP <-> Diphosphate + UDPglucose  (cytoplasm)
   Genes: HMPREF1415_RS05005 or WP_001950996.1

Squalene and cholesterol synthesis
1. Diphosphomevalonate Decarboxylase, Cytosol (DPMVDc)
   (R)-5-Diphosphomevalonate + ATP -> ADP + CO2 + Isopentenyl diphosphate + phosphate  (cytoplasm)
   Genes: WP_025453630.1
2. (2E,6E)-farnesyl-diphosphate diphosphate-lyase(alpha-farnesene-forming) (FDPDPL)
   Farnesyl diphosphate <-> alpha-Farnesene + Diphosphate  (cytoplasm)
   Genes: HMPREF1415_RS02920 or WP_001950655.1

Methane metabolism
1. alpha,beta-Dihydroxyethyl-TPP:formaldehyde glycolaldehydetransferase (FALDGAT)
   alpha,beta-Dihydroxyethyl-ThDP + formaldehyde <-> glycerone + H+ + Thiamine diphosphate  (cytoplasm)
   Genes: WP_025453643.1
2. D-Xylulose-5-phosphate:formaldehyde glycolaldehydetransferase (X5PGAT)
   formaldehyde + D-xylulose 5-phosphate(2-) <-> glycerone + Glyceraldehyde 3-phosphate  (cytoplasm)
   Genes: WP_025453643.1

tRNA Charging
1. glutamyl-tRNA reductase (GLUTRR), EC 1.2.1.70
   L-Glutamyl-tRNA(Glu) + H+ + NADPH -> L-Glutamate 1-semialdehyde + NADP+ + tRNA (Glu)  (cytoplasm)
   Genes: WP_001951154.1 or HMPREF1415_RS06075
2. Glutamyl-tRNA synthetase (GLUTRS), EC 6.1.1.17
   ATP + L-glutamate + tRNA (Glu) -> AMP + L-Glutamyl-tRNA(Glu) + Diphosphate  (cytoplasm)
   Genes: HMPREF1415_RS05035

Geraniol degradation
1. geranial:NAD+ oxidoreductase (GRNLOR)
   H2O + NAD+ + trans-Citral <-> Geranic acid + 2 H+ + NADH  (cytoplasm)
   Genes: WP_001951522.1 or HMPREF1415_RS08480

Tetrahydrobiopterin metabolism
1. GTP Cyclohydrolase I (GTPCI), EC 3.5.4.16
   GTP + H2O -> 7,8-dihydroneopterin 3-triphosphate(4-) + Formate + H+  (cytoplasm)
   Genes: 1159043.3.1294_1.peg

Sphingolipid metabolism
1. Sphingomyelin Phosphodiesterase (HMR_0795), EC 3.1.4.12
   H2O + sphingomyelin betaine -> choline phosphate(1-) + N-acylsphingosine + H+  (cytoplasm)
   Genes: HMPREF1415_RS03225

Selenoamino acid metabolism
1. Cystathionine Gamma-Lyase (HMR_7137), EC 4.4.1.1
   H2O + selenomethionine <-> 2-Oxobutanoate + Methaneselenol + Ammonium  (cytoplasm)
   Genes: 1159043.3.1050.peg
2. Selanocystathionine Beta-Synthase (SELCYSTS), EC 4.2.1.22
   Selenohomocysteine + L-serine -> H2O + Selenocystathionine  (cytoplasm)
   Genes: HMPREF1415_RS03210

Taurine and hypotaurine metabolism
1. 3-Sulfoalanine Carboxy-Lyase (LCYSTCBOXL), EC 4.1.1.15, 4.1.1.29
   L-cysteate(1-) + H+ -> CO2 + Taurine  (cytoplasm)
   Genes: HMPREF1415_RS09865 or WP_001158583.1
2. L-arginine:taurine amidinotransferase (TAUAT)
   L-arginine + Taurine <-> Ornithine + Taurocyamine  (cytoplasm)
   Genes: WP_025453692.1 or HMPREF1415_RS07825

Histone phosphorylation
1. [Protein]-L-serine epimerase (LSERE)
   Protein serine <-> [Protein]-D-serine  (cytoplasm)
   Genes: WP_001950924.1 or HMPREF1415_RS04525
2. ATP:protein-L-histidine N(pi)-phosphotransferase (PHPT)
   ATP + Protein histidine -> ADP + H+ + Protein N-pros-phosphohistidine  (cytoplasm)
   Genes: HMPREF1415_RS02815 or WP_001950640.1

Limonene and pinene degradation
1. cis-2-Methyl-5-isopropylhexa-2,5-dienal dehydrogenase (MIPHDDH)
   cis-2-Methyl-5-isopropylhexa-2,5-dienal + H2O + NAD+ <-> cis-2-Methyl-5-isopropylhexa-2,5-dienoic acid + 2 H+ + NADH  (cytoplasm)
   Genes: WP_001951522.1 or HMPREF1415_RS08480
2. trans-2-Methyl-5-isopropylhexa-2,5-dienal dehydrogenase (TMIPHDH)
   H2O + NAD+ + trans-2-Methyl-5-isopropylhexa-2,5-dienal <-> 2 H+ + NADH + trans-2-Methyl-5-isopropylhexa-2,5-dienoic acid  (cytoplasm)
   Genes: WP_001951522.1 or HMPREF1415_RS08480

Naphthalene degradation
1. Spore photoproduct lyase (EC 4.1.99.-) (NP2MSUCCS)
   2-Methylnaphthalene + Fumarate -> Naphthyl-2-methyl-succinic acid  (cytoplasm)
   Genes: WP_001951617.1

Cyanoamino acid metabolism
1. (Z)-phenylacetaldehyde-oxime hydro-lyase (PACALDOHL)
   (Z)-Phenylacetaldehyde oxime <-> Benzyl cyanide + H2O  (cytoplasm)
   Genes: WP_001951505.1 or HMPREF1415_RS08340

Isoquinoline alkaloid biosynthesis
1. S-Adenosyl-L-methionine:unsaturated-phospholipid methyltransferase (SALMMT)
   S-Adenosyl-L-methionine + Phospholipid olefinic fatty acid <-> S-Adenosyl-L-homocysteine + H+ + Phospholipid methylene fatty acid  (cytoplasm)
   Genes: HMPREF1415_RS07885

Others
1. Trimetaphosphate hydrolase (TMPH)
   H2O + Trimetaphosphate <-> H+ + triphosphate(5-)  (cytoplasm)
   Genes: WP_001951569.1
2. Peptide-methionine thioredoxin-disulfide S-oxidoreductase (TRDOXOX)
   H2O + Peptide-L-methionine + Oxidized thioredoxin <-> Peptide-L-methionine (R)-S-oxide + Reduced thioredoxin  (cytoplasm)
   Genes: HMPREF1415_RS06160

Unassigned
1. Isocitrate:NADP+ Oxidoreductase (Decarboxylating) Ec:1.1.1.42 (r0422)
   Isocitrate + NADP+ <-> oxalatosuccinate(3-) + H+ + NADPH  (cytoplasm)
   Genes: HMPREF1415_RS03615
2. Oxalosuccinate:NADP+ Oxidoreductase (Decarboxylating) Ec:1.1.1.42 (r0082)
   oxalatosuccinate(3-) + H+ -> 2-Oxoglutarate + CO2  (cytoplasm)
   Genes: HMPREF1415_RS03615

CoA catabolism
1. ATP:Pantothenate 4-Phosphotransferase (r0679), EC 2.7.1.33
   N-[(R)-pantothenoyl]-L-cysteinate + ATP <-> N-((R)-4-Phosphopantothenoyl)-L-cysteine + ADP + H+  (cytoplasm)
   Genes: WP_025453679.1 or WP_001951572.1

Bile acid synthesis
1. Alcohol Dehydrogenase Bile Acid Biosynthesis (r0739)
   NAD+ + 5beta-cholestane-3alpha,7alpha,26-triol <-> H+ + NADH + 3alpha,7alpha-dihydroxy-5beta-cholestan-26-al  (cytoplasm)
   Genes: HMPREF1415_RS07620 or WP_025453685.1 or HMPREF1415_RS06785